A KEGG organism pathway
Organism: Psychrobacter sp. KFRI-CH2-11 (Prokaryotes > Bacteria > other Gammaproteobacteria > Psychrobacter)
The steps and any description are KEGG's general ones. This genome's genes are matched to them by orthology.

## Reactions
  di-trans,poly-cis-Undecaprenyl diphosphate => di-trans,poly-cis-Undecaprenyl phosphate. di-trans,poly-cis-Undecaprenyl diphosphate + H2O <=> di-trans,poly-cis-Undecaprenyl phosphate + Orthophosphate (R05627, EC 3.6.1.27). Catalysed by undecaprenyl-diphosphatase: AADH33_02650.

This pathway is Teichoic acid biosynthesis - Psychrobacter sp. KFRI-CH2-11.
KEGG pathway psyk00552
Class: Metabolism > Glycan biosynthesis and metabolism
